One subsystem of AGORA2 Anaerococcus tetradius MJR8151, a genome-scale metabolic model of Anaerococcus tetradius MJR8151, version 2.01: 25 reactions and 11 genes.

1. CDP-glycerol polyglycerophosphate glycerophosphotransferase
   N-Acetyl-beta-D-mannosaminyl-1,4-N-acetyl-D- glucosaminyldiphosphoundecaprenol + 45 CDPglycerol <=> 45 CMP + 45 H+ + Prenol-45n teichoic acid  (cytosol)
   MetaNetX MNXR28650

2. D-alanine-polyphosphoribitol ligase
   45 D-alanine + 45 ATP + Prenol-45n teichoic acid => 45 AMP + 45 H2O + 45 Diphosphate + Prenol-45n teichoic acid-alanine substituted  (cytosol)
   MetaNetX MNXR28649

3. Teichoic acid D-alanine substituted export
   Peptidoglycan polymer (n-1 subunits) + Prenol-45n teichoic acid-alanine substituted <=> glycerol teichoic acid (n=45), linked, D-ala substituted + Undecaprenyl phosphate  (cytosol)
   MetaNetX MNXR28654

4. UDP-N-acetylglucosamine:undecaprenylphosphate N-acetylglucosamine -1-phosphate transferase, EC 2.7.8.33
   UDP-N-acetyl-alpha-D-glucosamine(2-) + Undecaprenyl phosphate => UMP + Undecaprenyl diphospho N-acetyl-glucosamine  (cytosol)
   MetaNetX MNXR81467

5. Minor teichoic acid synthesis (n=30)
   H2O + 30 UDP-N-acetyl-D-galactosamine(2-) + 30 UDPglucose <=> minor teichoic acid (acetylgalactosamine glucose phosphate, n=30) + 30 UDP + 30 UMP  (cytosol)
   MetaNetX MNXR84311

6. phospho-N-acetylmuramoyl-pentapeptide-transferase (gamma-glutamate), EC 2.7.8.13
   UDP-N-acetylmuramoyl-L-alanyl-gamma-D-glutamyl-L-lysyl-D-alanyl-D-alanine + Undecaprenyl phosphate => Undecaprenyl-diphospho-N-acetylmuramoyl-L-alanyl-gamma-D-glutamyl-L-lysyl-D-alanyl-D-alanine + UMP  (cytosol)
   Genes: HMPREF3200_RS09170
   MetaNetX MNXR55822

7. UDP-N-acetylglucosamine-N-acetylmuramyl-(pentapeptide)pyrophosphoryl-undecaprenol N-acetylglucosamine transferase, EC 2.4.1.227
   Undecaprenyl-diphospho-N-acetylmuramoyl-L-alanyl-gamma-D-glutamyl-L-lysyl-D-alanyl-D-alanine + UDP-N-acetyl-alpha-D-glucosamine(2-) => H+ + Undecaprenyl-diphospho-N-acetylmuramoyl-(N-acetylglucosamine)-L-alanyl-gamma-D-glutamyl-L-lysyl-D-alanyl-D-alanine + UDP  (cytosol)
   Genes: HMPREF3200_RS09180
   MetaNetX MNXR55984

8. phospho-N-acetylmuramoyl-pentapeptide-transferase (meso-2,6-diaminopimelate), EC 2.7.8.13
   Undecaprenyl phosphate + UDP-N-acetylmuramoyl-L-alanyl-D-glutamyl-meso-2,6-diaminopimeloyl-D-alanyl-D-alanine => Undecaprenyl-diphospho-N-acetylmuramoyl-L-alanyl-D-glutamyl-meso-2,6-diaminopimeloyl-D-alanyl-D-alanine + UMP  (cytosol)
   Genes: HMPREF3200_RS09170
   MetaNetX MNXR4101

9. UDP-N-acetylglucosamine-N-acetylmuramyl-(pentapeptide)pyrophosphoryl-undecaprenol N-acetylglucosamine transferase, EC 2.4.1.227
   UDP-N-acetyl-alpha-D-glucosamine(2-) + Undecaprenyl-diphospho-N-acetylmuramoyl-L-alanyl-D-glutamyl-meso-2,6-diaminopimeloyl-D-alanyl-D-alanine => H+ + Undecaprenyl-diphospho-N-acetylmuramoyl-(N-acetylglucosamine)-L-ala-D-glu-meso-2,6-diaminopimeloyl-D-ala-D-ala + UDP  (cytosol)
   Genes: HMPREF3200_RS09180
   MetaNetX MNXR55985

10. Peptidoglycan subunit synthesis
   Peptidoglycan polymer (n-1 subunits) + H+ + Undecaprenyl-diphospho-N-acetylmuramoyl-(N-acetylglucosamine)-L-ala-D-glu-meso-2,6-diaminopimeloyl-D-ala-D-ala => Peptidoglycan polymer (n subunits) + CO2 + Undecaprenyl diphosphate  (cytosol)
   Genes: HMPREF3200_RS09130
   MetaNetX MNXR67415

11. undecaprenyl-diphosphatase, EC 3.6.1.27
   H2O + Undecaprenyl diphosphate => H+ + phosphate + Undecaprenyl phosphate  (cytosol)
   Genes: HMPREF3200_RS07895
   MetaNetX MNXR55989

12. Teichoic acid glucose substituted export
   Peptidoglycan polymer (n-1 subunits) + Prenol-45n teichoic acid-glucose substituted <=> glycerol teichoic acid (n=45), linked, glucose substituted + Undecaprenyl phosphate  (cytosol)
   MetaNetX MNXR28653

13. Teichoic acid unsubstituted export
   Peptidoglycan polymer (n-1 subunits) + Prenol-45n teichoic acid <=> glycerol teichoic acid (n=45), linked, unsubstituted + Undecaprenyl phosphate  (cytosol)
   MetaNetX MNXR28652

14. Polyglycerol-phosphate alpha-glucosyltransferase
   Prenol-45n teichoic acid + 45 UDPglucose <=> 45 H+ + Prenol-45n teichoic acid-glucose substituted + 45 UDP  (cytosol)
   MetaNetX MNXR80491

15. glucosamine-1-phosphate N-acetyltransferase, EC 2.3.1.157
   Acetyl-CoA + D-Glucosamine 1-phosphate => N-Acetyl-D-glucosamine 1-phosphate + CoA + H+  (cytosol)
   Genes: HMPREF3200_RS06185 and HMPREF3200_RS06185
   MetaNetX MNXR2417

16. Hexadecanoyl(palmitoyl)-glycerol-3-phosphate O-acyltransferase
   Glycerol 3-phosphate + fa6coa,Iso-C16:0 CoA Isohexadecanoyl-CoA <=> 1-hexadecanoyl-sn-glycerol 3-phosphate + CoA  (cytosol)
   Genes: HMPREF3200_RS06455 and HMPREF3200_RS04975
   MetaNetX MNXR80496

17. phosphoglucosamine mutase, EC 5.4.2.10
   D-Glucosamine 1-phosphate <=> D-Glucosamine 6-phosphate  (cytosol)
   Genes: HMPREF3200_RS03490
   MetaNetX MNXR4183

18. Stearoyl-glycerol-3-phosphate O-acyltransferase
   Glycerol 3-phosphate + Stearoyl-CoA (n-C18:0CoA) => 1-octadecanoyl-sn-glycerol 3-phosphate + CoA  (cytosol)
   Genes: HMPREF3200_RS06455 and HMPREF3200_RS04975
   MetaNetX MNXR92341

19. Tetradecanoyl-CoA(myristoyl)-glycerol-3-phosphate O-acyltransferase
   Glycerol 3-phosphate + Tetradecanoyl-CoA (n-C14:0CoA) <=> 1-tetradecanoyl-sn-glycerol 3-phosphate + CoA  (cytosol)
   Genes: HMPREF3200_RS04975 and HMPREF3200_RS06455
   MetaNetX MNXR28660

20. UDP-N-acetylenolpyruvoylglucosamine reductase, EC 1.1.1.158
   H+ + NADPH + UDP-N-acetyl-3-O-(1-carboxyvinyl)-D-glucosamine => NADP+ + UDP-N-acetylmuramate  (cytosol)
   Genes: HMPREF3200_RS05045
   MetaNetX MNXR55988

21. UDP-N-acetylmuramoyl-L-alanine synthetase, EC 6.3.2.8
   L-alanine + ATP + UDP-N-acetylmuramate => ADP + H+ + phosphate + UDP-N-acetylmuramoyl-L-alanine  (cytosol)
   MetaNetX MNXR55986

22. UDP-N-acetylmuramoyl-L-alanyl-D-glutamate synthetase, EC 6.3.2.9
   ATP + D-Glutamate + UDP-N-acetylmuramoyl-L-alanine => ADP + H+ + phosphate + UDP-N-acetylmuramoyl-L-alanyl-D-glutamate  (cytosol)
   Genes: HMPREF3200_RS09175
   MetaNetX MNXR5205

23. UDP-N-acetylmuramoyl-L-alanyl-D-glutamyl-meso-2,6-diaminopimelate synthetase, EC 6.3.2.13
   meso-2,6-Diaminoheptanedioate + ATP + UDP-N-acetylmuramoyl-L-alanyl-D-glutamate => ADP + H+ + phosphate + UDP-N-acetylmuramoyl-L-alanyl-D-gamma-glutamyl-meso-2,6-diaminopimelate  (cytosol)
   MetaNetX MNXR5186

24. UDP-N-acetylmuramoyl-L-alanyl-D-glutamyl-meso-2,6-diaminopimeloyl-D-alanyl-D-alanine synthetase, EC 6.3.2.15
   D-Alanyl-D-alanine + ATP + UDP-N-acetylmuramoyl-L-alanyl-D-gamma-glutamyl-meso-2,6-diaminopimelate => ADP + H+ + phosphate + UDP-N-acetylmuramoyl-L-alanyl-D-glutamyl-meso-2,6-diaminopimeloyl-D-alanyl-D-alanine  (cytosol)
   MetaNetX MNXR5251

25. Undecaprenyl diphosphate synthase, EC 2.5.1.31
   Farnesyl diphosphate + 8 Isopentenyl diphosphate => 8 Diphosphate + Undecaprenyl diphosphate  (cytosol)
   Genes: HMPREF3200_RS08885
   MetaNetX MNXR55990

Genes: HMPREF3200_RS06185, HMPREF3200_RS06455, HMPREF3200_RS04975, HMPREF3200_RS09170, HMPREF3200_RS09130, HMPREF3200_RS03490, HMPREF3200_RS09180, HMPREF3200_RS09175, HMPREF3200_RS05045, HMPREF3200_RS07895, HMPREF3200_RS08885

Subsystem: Cell wall biosynthesis